A KEGG organism pathway
Organism: Streptococcus agalactiae ILRI112 (Prokaryotes > Bacteria > Bacilli > Streptococcus)
Genes are placed on KEGG's reference pathway by orthology. The organism may not use every step.

## Reaction sequence 1
(1) Acetyl-CoA <=> Acetyl phosphate. Acetyl-CoA + Orthophosphate <=> CoA + Acetyl phosphate (R00230, EC 2.3.1.8). Catalysed by phosphate acetyltransferase: SAIL_12040.
(2) Acetyl phosphate <=> Acetate. ATP + Acetate <=> ADP + Acetyl phosphate (R00315, EC 2.7.2.1). Catalysed by acetate kinase: SAIL_2370.

## Further reactions
- Acetyl-CoA => Malonyl-CoA. ATP + Acetyl-CoA + HCO3- <=> ADP + Orthophosphate + Malonyl-CoA (R00742, EC 6.4.1.2). Catalysed by acetyl-CoA carboxylase, biotin carboxylase subunit: SAIL_4310; acetyl-CoA carboxylase carboxyl transferase subunit alpha: SAIL_4330; acetyl-CoA carboxylase carboxyl transferase subunit beta: SAIL_4320; acetyl-CoA carboxylase biotin carboxyl carrier protein: SAIL_4290.
- Acetoacetyl-CoA => Acetyl-CoA. 2 Acetyl-CoA <=> CoA + Acetoacetyl-CoA (R00238, EC 2.3.1.9). Catalysed by acetyl-CoA C-acetyltransferase: SAIL_5830.
- Pyruvate => Phosphoenolpyruvate. ATP + Pyruvate + Orthophosphate <=> AMP + Phosphoenolpyruvate + Diphosphate (R00206, EC 2.7.9.1). Catalysed by pyruvate, orthophosphate dikinase: SAIL_17240.
- Phosphoenolpyruvate => Oxaloacetate. Orthophosphate + Oxaloacetate <=> H2O + Phosphoenolpyruvate + CO2 (R00345, EC 4.1.1.31). Catalysed by phosphoenolpyruvate carboxylase: SAIL_9040.
- Formate + Tetrahydrofolate => 10-Formyltetrahydrofolate. Tetrahydrofolate + Formate + ATP <=> ADP + Orthophosphate + 10-Formyltetrahydrofolate (R00943, EC 6.3.4.3). Catalysed by formate--tetrahydrofolate ligase: SAIL_11690.
- 10-Formyltetrahydrofolate => 5,10-Methenyltetrahydrofolate. 5,10-Methenyltetrahydrofolate + H2O <=> 10-Formyltetrahydrofolate + H+ (R01655, EC 3.5.4.9). Catalysed by methylenetetrahydrofolate dehydrogenase (NADP+) / methenyltetrahydrofolate cyclohydrolase: SAIL_6110.
- 5,10-Methenyltetrahydrofolate => 5,10-Methylenetetrahydrofolate. 5,10-Methylenetetrahydrofolate + NADP+ <=> 5,10-Methenyltetrahydrofolate + NADPH (R01220, EC 1.5.1.5). Catalysed by methylenetetrahydrofolate dehydrogenase (NADP+) / methenyltetrahydrofolate cyclohydrolase: SAIL_6110.

## Compounds on the reference map, across all species
CO2; Pyruvate; Acetyl-CoA; 2-Oxoglutarate; Acetate; Oxaloacetate; Succinate; Glyoxylate; Formate; Phosphoenolpyruvate; Malonyl-CoA; Succinyl-CoA; Propanoyl-CoA; Tetrahydrofolate; Fumarate; 5,10-Methylenetetrahydrofolate; (S)-Malate; Citrate; 3-Oxopropanoate; Acetyl phosphate; Succinate semialdehyde; 10-Formyltetrahydrofolate; CO; HCO3-; Isocitrate; Acetoacetyl-CoA; cis-Aconitate; 5-Methyltetrahydrofolate; 5,10-Methenyltetrahydrofolate; (3S)-Citryl-CoA; (S)-Methylmalonyl-CoA; Crotonoyl-CoA; Propenoyl-CoA; 4-Hydroxybutanoic acid; (3S)-Citramalyl-CoA; 3-Hydroxypropanoate; (S)-3-Hydroxybutanoyl-CoA; (R)-Methylmalonyl-CoA; L-Malyl-CoA; 3-Hydroxypropionyl-CoA; L-erythro-3-Methylmalyl-CoA; 2-Methylfumaryl-CoA; 4-Hydroxybutyryl-CoA; 3-Methylfumaryl-CoA

The pathway described above: Carbon fixation pathways in prokaryotes - Streptococcus agalactiae ILRI112
KEGG pathway sagr00720
Class: Metabolism > Energy metabolism

Carbon fixation is an important pathway for autotrophs living in various environments. Plants and cyanobacteria fix CO2 as organic compounds using solar energy mainly by the reductive pentose phosphate cycle (also called Calvin cycle, Calvin-Benson cycle, or Calvin-Benson-Bassham cycle). There are, at least, five additional carbon fixation pathways known to exist in autotrophic bacteria and archaea, which differ in reducing compounds, energy source, and oxygen sensitivity of enzymes. (i) The reductive citric acid cycle (Arnon-Buchanan cycle) is found in microaerophiles and anaerobes, such as green sulfur bacteria. In one complete turn of this cycle, four molecules of CO2 are fixed by the enzymes that are sensitive to oxygen, resulting in the production of one molecule of oxaloacetate, which is itself an intermediate of the cycle. (ii) The reductive acetyl-CoA pathway (Wood-Ljungdahl pathway) is found in strictly anaerobic bacteria and archaea (Proteobacteria, Planctomycetes, Spirochaetes, and Euryarchaeota), some of which are methane-forming. A bifunctional enzyme, carbon monoxide dehydrogenase/acetyl-CoA synthase, catalyzes the reactions from CO2 to CO and from CO2 to a methyl group, and then to generate acetyl-CoA. (iii) The 3-hydroxypropionate bicycle is found in some green non-sulphur bacteria of the family Chloroflexaceae. In one complete turn of this bicycle, three molecules of bicarbonate are converted into one molecule of pyruvate. In addition, this bicycle provides the secondary benefit of useful intermediates for biosynthesis: acetyl-CoA, glyoxylate, and succinyl-CoA. (iv) The hydroxypropionate-hydroxybutyrate cycle is found in aerobic Crenarchaeota, Acidianus, Metallosphaera, and Sulfolobales. Some of the intermediates and the carboxylation reactions are the same as in the 3-hydroxypropionate bicycle. One complete turn of this cycle generates two molecules of acetyl-CoA, one of which is reutilized in the the cycle and the other is removed for cell material biosynthesis. (v) The dicarboxylate-hydroxybutyrate cycle was named after its intermediates: succinate (a kind of dicarboxylate) and hydroxybutyrate. This cycle has been found only in Ignicoccus hospitals, a strictly anaerobic hyperthermophilic archaea. Recent genome study suggests that this cycle may exist in Desulfurococcales (to which Ignicoccus belongs) and Thermoproteales (a taxon close to the origin of archaea). The first half of the cycle, from acetyl-CoA to succinate-CoA, corresponds to the reductive citric acid cycle and the latter half of the cycle, from succinate-CoA to two molecules of acetyl-CoA, corresponds to the hydroxypropionate-hydroxybutyrate cycle.

## Modules complete in this genome
- Phosphate acetyltransferase-acetate kinase pathway, acetyl-CoA => acetate (M00579)

## Related pathways
- Carbon fixation by Calvin cycle
